Cardiolipin Biosynthesis CL(12:0/14:1(9Z)/18:1(9Z)/24:0) (PW006739)

Organism: Saccharomyces cerevisiae S288C
Source: YMDB

Proteins:
Probable 1-acyl-sn-glycerol-3-phosphate acyltransferase (SLC1, YDL052C, P33333); Glycerol-3-phosphate O-acyltransferase 1 (GPT1, YBL011W, P32784); Glycerol-3-phosphate O-acyltransferase 2 (GPT2, YKR067W, P36148); Lysophospholipid acyltransferase (ALE1, YOR175C, Q08548); CDP-diacylglycerol--glycerol-3-phosphate 3-phosphatidyltransferase (PGS1, YCL004W, P25578); Phosphatidate cytidylyltransferase (CDS1, YBR029C, P38221); Cardiolipin synthase (CRD1, YDL142C, Q07560); Lipase 5 (TGL5, YOR081C, Q12043); Lipase 4 (TGL4, YKR089C, P36165); Phosphatidylglycerophosphatase GEP4, mitochondrial (GEP4, YHR100C, P38812); Taz1p (N1NWI7); Cld1p (N1P9W4); Mitochondrial distribution and morphology protein 35 (MDM35, YKL053C-A, O60200); Mitochondrial distribution and morphology protein 10 (MDM10, YAL010C, P18409); Maintenance of mitochondrial morphology protein 1 (MMM1, YLL006W, P41800); Mitochondrial distribution and morphology protein 34 (MDM34, YGL219C, P53083); Phosphatidate cytidylyltransferase, mitochondrial (TAM41, YGR046W, P53230); Protein UPS1, mitochondrial (UPS1, YLR193C, Q05776); Lysophosphatidic acid:oleoyl-CoA acyltransferase 1 (LOA1, YPR139C, Q06508); Mitochondrial distribution and morphology protein 12 (MDM12, YOL009C, Q92328)

Metabolites:
Coenzyme A; Glycerol 3-phosphate; Pyrophosphate; LPA(16:0/0:0); Cytidine triphosphate; Palmityl-CoA; Dihydroxyacetone phosphate; Cytidine monophosphate; NADPH; NADP; hexadec-2-enoyl-CoA; palmitoyl-CoA; hydron; water; phosphate; PA(16:0/16:1(9Z)); CL(12:0/14:1(9Z)/18:1(9Z)/24:0); 1-MLCL(0:0/12:0/14:1(9Z)/18:1(9Z)); 2-MLCL(12:0/14:1(9Z)/18:1(9Z)/0:0); CDP-DG(12:0/14:1(9Z)); CDP-DG(18:1(9Z)/24:0); PA(12:0/14:1(9Z)); PGP(16:0/16:0); PG(16:0/16:0); Glycerone phosphate

Reactions of these enzymes among the pathway's metabolites:
1. PA(12:0/14:1(9Z)) + Hydrogen Ion + Cytidine triphosphate => Pyrophosphate + CDP-DG(12:0/14:1(9Z)); enzyme: Phosphatidate cytidylyltransferase (CDS1), Phosphatidate cytidylyltransferase, mitochondrial (TAM41)
2. CDP-DG(12:0/14:1(9Z)) + Glycerol 3-phosphate => PGP(16:0/16:0) + Hydrogen Ion + Cytidine monophosphate; enzyme: CDP-diacylglycerol--glycerol-3-phosphate 3-phosphatidyltransferase (PGS1)
3. PGP(16:0/16:0) + water => phosphate + PG(16:0/16:0); enzyme: Phosphatidylglycerophosphatase GEP4, mitochondrial (GEP4)
4. PG(16:0/16:0) + CDP-DG(18:1(9Z)/24:0) => Cytidine monophosphate + Hydrogen Ion + CL(12:0/14:1(9Z)/18:1(9Z)/24:0); enzyme: Cardiolipin synthase (CRD1)
5. CL(12:0/14:1(9Z)/18:1(9Z)/24:0) => 1-MLCL(0:0/12:0/14:1(9Z)/18:1(9Z)); enzyme: Cld1p (N1P9W4)
6. 2-MLCL(12:0/14:1(9Z)/18:1(9Z)/0:0) => CL(12:0/14:1(9Z)/18:1(9Z)/24:0); enzyme: Taz1p (N1NWI7)